One subsystem of Path2Models BMID000000140796, a genome-scale metabolic model of Synechococcus sp. (strain JA-3-3Ab): 26 reactions and 34 genes.
The model assigns no subsystems; reactions are grouped by the KEGG pathway of their KEGG reaction, so a group may be only a fragment of its pathway. Arrows are two-way because the pipeline did not curate directions.

- H(+) + GDP-4-dehydro-6-deoxy-alpha-D-mannose(2-) + NADPH <-> GDP-beta-L-fucose(2-) + NADP(+) in the intracellular. GDP-L-fucose:NADP+ 4-oxidoreductase (3,5-epimerizing) (EC 1.1.1.271), encoded by CYA_1879. KEGG R05692.
- H(+) + UDP-N-acetyl-3-O-(1-carboxylatovinyl)-alpha-D-glucosamine + NADPH <-> NADP(+) + UDP-N-acetyl-alpha-D-muramate in the intracellular. UDP-N-acetylmuramate:NADP+ oxidoreductase (EC 1.1.1.158), encoded by CYA_1875 or MetaCyc_GHFX_1867_MONOMER. KEGG R03192.
- H(+) + NADH(2-) + UDP-N-acetyl-3-O-(1-carboxylatovinyl)-alpha-D-glucosamine <-> UDP-N-acetyl-alpha-D-muramate + NAD(+) in the intracellular. UDP-N-acetylmuramate:NADP+ oxidoreductase (EC 1.1.1.158), encoded by CYA_1875. KEGG R03191.
- H2O + UDP-D-glucose(2-) + 2 NAD(+) <-> 3 H(+) + 2 NADH(2-) + UDP-alpha-D-glucuronate(3-) in the intracellular. UDP-glucose:NAD+ 6-oxidoreductase (EC 1.1.1.22), encoded by CYA_0485 or MetaCyc_GHFX_482_MONOMER. KEGG R00286.
- H2O + GDP-4-dehydro-6-deoxy-alpha-D-mannose(2-) <-> GDP-alpha-D-mannose in the intracellular. GDP-mannose 4,6-hydro-lyase (GDP-4-dehydro-6-deoxy-D-mannose-forming) (EC 4.2.1.47), encoded by CYA_1520 or MetaCyc_GHFX_1512_MONOMER. KEGG R00888.
- H(+) + GTP + alpha-D-mannose 1-phosphate(2-) <-> diphosphate(3-) + GDP-alpha-D-mannose in the intracellular. GTP:alpha-D-mannose-1-phosphate guanylyltransferase (EC 2.7.7.13), encoded by CYA_1231. KEGG R00885.
- H(+) + GDP-alpha-D-mannose + phosphate <-> H(+) + GDP(2-) + alpha-D-mannose 1-phosphate(2-) in the intracellular. GDP:D-mannose-1-phosphate guanylyltransferase (EC 2.7.7.22), encoded by CYA_1231. KEGG R00883.
- alpha-D-mannose 1-phosphate(2-) <-> D-mannopyranose 6-phosphate(2-) in the intracellular. D-mannose 6-phosphate 1,6-phosphomutase (EC 5.4.2.8), encoded by MetaCyc_GHFX_9_MONOMER. KEGG R01818.
- beta-D-fructofuranose 6-phosphate(2-) <-> D-mannopyranose 6-phosphate(2-) in the intracellular. D-mannose-6-phosphate aldose-ketose-isomerase (EC 5.3.1.8), encoded by CYA_0028 or CYA_2501 or MetaCyc_GHFX_28_MONOMER or MetaCyc_GHFX_2493_MONOMER. KEGG R00772, R01819.
- H(+) + ATP + alpha-D-glucose 1-phosphate(2-) <-> diphosphate(3-) + ADP-D-glucose in the intracellular. ATP:alpha-D-glucose-1-phosphate adenylyltransferase (EC 2.7.7.27), encoded by CYA_1562 or MetaCyc_GHFX_1554_MONOMER. KEGG R00948.
- H(+) + diphosphate(3-) + UDP-N-acetyl-alpha-D-glucosamine(2-) <-> H(+) + UTP (3-) + N-acetyl-alpha-D-glucosamine 1-phosphate(2-) in the intracellular. UTP:N-acetyl-alpha-D-glucosamine-1-phosphate uridylyltransferase (EC 2.7.7.23), encoded by CYA_1151 or MetaCyc_GHFX_1145_MONOMER. KEGG R00416.
- H(+) + CoA + N-acetyl-alpha-D-glucosamine 1-phosphate(2-) <-> acetyl-CoA(4-) + alpha-D-glucosamine 1-phosphate(1-) in the intracellular. Acetyl-CoA:D-glucosamine-1-phosphate N-acetyltransferase (EC 2.3.1.157), encoded by CYA_1151 or MetaCyc_GHFX_1145_MONOMER. KEGG R05332.
- alpha-D-glucosamine 1-phosphate(1-) <-> 2-ammonio-2-deoxy-D-glucopyranose 6-phosphate(1-) in the intracellular. D-Glucosamine 1-phosphate 1,6-phosphomutase (EC 5.4.2.10, 5.4.2.2), encoded by MetaCyc_GHFX_9_MONOMER. KEGG R02060.
- L-glutamine zwitterion + beta-D-fructofuranose 6-phosphate(2-) <-> 2-ammonio-2-deoxy-D-glucopyranose 6-phosphate(1-) + L-glutamate in the intracellular. L-glutamine:D-fructose-6-phosphate isomerase (deaminating) (EC 2.6.1.16), encoded by CYA_1543 or MetaCyc_GHFX_1536_MONOMER. KEGG R00768.
- H2O + 2-ammonio-2-deoxy-D-glucopyranose 6-phosphate(1-) <-> NH4(+) + beta-D-fructofuranose 6-phosphate(2-) in the intracellular. D-glucosamine-6-phosphate aminohydrolase (ketol isomerizing) (EC 3.5.99.6), encoded by CYA_1543. KEGG R00765.
- beta-D-fructofuranose 6-phosphate(2-) <-> alpha-D-glucose 6-phosphate(2-) in the intracellular. alpha-D-Glucose 6-phosphate ketol-isomerase (EC 5.3.1.9), encoded by CYA_0387 or MetaCyc_GHFX_384_MONOMER. KEGG R02740.
- alpha-D-glucose 6-phosphate(2-) <-> alpha-D-glucose 1-phosphate(2-) in the intracellular. alpha-D-Glucose 1-phosphate 1,6-phosphomutase (EC 5.4.2.10, 5.4.2.2, 5.4.2.5, 5.4.2.6, 5.4.2.8), encoded by CYA_1969 or MetaCyc_GHFX_9_MONOMER or MetaCyc_GHFX_1961_MONOMER. KEGG R00959.
- H(+) + diphosphate(3-) + UDP-D-glucose(2-) <-> H(+) + UTP (3-) + alpha-D-glucose 1-phosphate(2-) in the intracellular. UTP:alpha-D-glucose-1-phosphate uridylyltransferase (EC 2.7.7.9), encoded by MetaCyc_GHFX_1225_MONOMER. KEGG R00289.
- H(+) + alpha-D-glucose 6-phosphate(2-) + ADP <-> ATP + alpha-D-glucose in the intracellular. ATP:alpha-D-glucose 6-phosphotransferase (EC 2.7.1.1, 2.7.1.2), encoded by CYA_2134. KEGG R01786.
- an oligophosphate + alpha-D-glucose <-> an oligophosphate + alpha-D-glucose 6-phosphate(2-) in the intracellular. Polyphosphate:D-glucose 6-phosphotransferase (EC 2.7.1.63), encoded by CYA_2134. KEGG R02189.
- H(+) + ADP + beta-D-fructofuranose 6-phosphate(2-) <-> beta-D-fructofuranose + ATP in the intracellular. ATP:D-fructose 6-phosphotransferase (EC 2.7.1.1, 2.7.1.4), encoded by CYA_0402. KEGG R00760, R00867.
- H2O + UDP-N-acetyl-alpha-D-glucosamine(2-) <-> H(+) + UDP + N-acetyl-alpha-D-mannosamine in the intracellular. UDP-N-acetyl-D-glucosamine 2-epimerase (EC 3.2.1.-, 3.2.1.183, 5.1.3.14), encoded by CYA_0107. KEGG R00414.
- H2O + UDP-alpha-D-6-sulfoquinovose <-> UDP-D-glucose(2-) + HSO(3)(-) in the intracellular. UDP-6-sulfo-6-deoxyglucose sulfohydrolase (EC 3.13.1.1), encoded by CYA_0577 or MetaCyc_GHFX_572_MONOMER. KEGG R05775.
- UDP-D-glucose(2-) <-> UDP-alpha-D-galactose in the intracellular. UDP-glucose 4-epimerase (EC 5.1.3.2), encoded by CYA_2679 or MetaCyc_GHFX_2671_MONOMER. KEGG R00291.
- UDP-N-acetyl-alpha-D-glucosamine(2-) <-> UDP-N-acetyl-alpha-D-mannosamine in the intracellular. UDP-N-acetyl-D-glucosamine 2-epimerase (EC 5.1.3.14), encoded by CYA_0107 or MetaCyc_GHFX_106_MONOMER. KEGG R00420.
- UDP-N-acetyl-alpha-D-glucosamine(2-) + phosphoenolpyruvate <-> UDP-N-acetyl-3-O-(1-carboxylatovinyl)-alpha-D-glucosamine + phosphate in the intracellular. Phosphoenolpyruvate:UDP-N-acetyl-D-glucosamine 1-carboxyvinyl-transferase (EC 2.5.1.7), encoded by CYA_1988 or MetaCyc_GHFX_1980_MONOMER. KEGG R00660.

Subsystem: Amino sugar and nucleotide sugar metabolism